Pseudomonas putida KT2440 (brsynth/rptools): seed:Histidine Biosynthesis/PRPP to Histidine and AICAR
Organism: Pseudomonas putida KT2440
8 reactions and 9 genes.

1. R11895B3D, EC 2.4.2.17
   diphosphate + 1-(5-phospho-beta-D-ribosyl)-ATP <-> ATP + 5-phospho-alpha-D-ribose 1-diphosphate  (cytoplasm)
   Genes: HIS1_PSEPK

2. R555233E0, EC 3.6.1.31
   1-(5-phospho-beta-D-ribosyl)-ATP + H2O -> H(+) + diphosphate + 1-(5-phospho-beta-D-ribosyl)-5'-AMP  (cytoplasm)
   Genes: HIS2_PSEPK

3. R2A242E9B, EC 3.5.4.19
   1-(5-phospho-beta-D-ribosyl)-5'-AMP + H2O -> 1-(5-phospho-beta-D-ribosyl)-5-[(5-phospho-beta-D-ribosylamino)methylideneamino]imidazole-4-carboxamide  (cytoplasm)
   Genes: HIS3_PSEPK

4. R23B5E05B, EC 5.3.1.16
   1-(5-phospho-beta-D-ribosyl)-5-[(5-phospho-beta-D-ribosylamino)methylideneamino]imidazole-4-carboxamide -> 5-[(5-phospho-1-deoxy-D-ribulos-1-ylimino)methylamino]-1-(5-phospho-beta-D-ribosyl)imidazole-4-carboxamide  (cytoplasm)
   Genes: HIS4_PSEPK

5. R5B92E7BD, EC 2.4.2.-, 4.1.3.-
   5-[(5-phospho-1-deoxy-D-ribulos-1-ylimino)methylamino]-1-(5-phospho-beta-D-ribosyl)imidazole-4-carboxamide + L-glutamine -> H(+) + D-erythro-1-(imidazol-4-yl)glycerol 3-phosphate + 5-amino-1-(5-phospho-D-ribosyl)imidazole-4-carboxamide + L-glutamate  (cytoplasm)
   Genes: HIS5_PSEPK and HIS6_PSEPK

6. R95E42B97, EC 4.2.1.19
   D-erythro-1-(imidazol-4-yl)glycerol 3-phosphate -> 3-(imidazol-4-yl)-2-oxopropyl phosphate + H2O  (cytoplasm)
   Genes: HIS7_PSEPK

7. RD462190A, EC 2.6.1.9
   3-(imidazol-4-yl)-2-oxopropyl phosphate + L-glutamate <-> L-histidinol phosphate + 2-oxoglutarate  (cytoplasm)
   Genes: HIS8_PSEPK

8. RF3AF94EC, EC 3.1.3.15
   L-histidinol phosphate + H2O -> L-histidinol + phosphate  (cytoplasm)
   Genes: GMHBB_PSEPK

Genes: HIS1_PSEPK, HIS4_PSEPK, HIS3_PSEPK, HIS2_PSEPK, HIS5_PSEPK, HIS6_PSEPK, HIS7_PSEPK, HIS8_PSEPK, GMHBB_PSEPK